# Pyruvate metabolism - Escherichia coli ABU 83972
KEGG pathway eab00620
Organism: Escherichia coli ABU 83972 (Prokaryotes > Bacteria > Enterobacteria > Escherichia)
Genes are placed on KEGG's reference pathway by orthology. The organism may not use every step.
Class: Metabolism > Carbohydrate metabolism

Pyruvate oxidation, pyruvate => acetyl-CoA (module M00307, complete in this genome)
1) Pyruvate + Thiamin diphosphate => 2-(alpha-Hydroxyethyl)thiamine diphosphate. Pyruvate + Thiamin diphosphate <=> 2-(alpha-Hydroxyethyl)thiamine diphosphate + CO2 (R00014, EC 1.2.4.1). Catalysed by pyruvate dehydrogenase E1 component: aceE (ECABU_c01250).
2) 2-(alpha-Hydroxyethyl)thiamine diphosphate + Enzyme N6-(lipoyl)lysine <=> [Dihydrolipoyllysine-residue acetyltransferase] S-acetyldihydrolipoyllysine + Thiamin diphosphate (R03270, EC 1.2.4.1). Catalysed by pyruvate dehydrogenase E1 component: aceE.
3) [Dihydrolipoyllysine-residue acetyltransferase] S-acetyldihydrolipoyllysine <=> Acetyl-CoA + Enzyme N6-(dihydrolipoyl)lysine. Acetyl-CoA + Enzyme N6-(dihydrolipoyl)lysine <=> CoA + [Dihydrolipoyllysine-residue acetyltransferase] S-acetyldihydrolipoyllysine (R02569, EC 2.3.1.12). Catalysed by pyruvate dehydrogenase E2 component (dihydrolipoyllysine-residue acetyltransferase): aceF (ECABU_c01280).
Alternative to steps 1-3: Pyruvate => Acetyl-CoA. Pyruvate + CoA + NAD+ <=> Acetyl-CoA + CO2 + NADH + H+ (R00209, EC 1.2.1.104). Catalysed by pyruvate dehydrogenase E1 component: aceE; dihydrolipoyl dehydrogenase: lpdA (ECABU_c01290), ECABU_c45880; pyruvate dehydrogenase E2 component (dihydrolipoyllysine-residue acetyltransferase): aceF. Alternatively: 2 Reduced ferredoxin + Acetyl-CoA + CO2 + 2 H+ <=> 2 Oxidized ferredoxin + Pyruvate + CoA (R01196, EC 1.2.7.1). Catalysed by pyruvate-ferredoxin/flavodoxin oxidoreductase: ydbK (ECABU_c16330). Alternatively: Pyruvate + CoA + Oxidized flavodoxin <=> Acetyl-CoA + CO2 + Reduced flavodoxin (R10866, EC 1.2.8.1). Catalysed by pyruvate-ferredoxin/flavodoxin oxidoreductase: ydbK.
4) Enzyme N6-(dihydrolipoyl)lysine <=> Enzyme N6-(lipoyl)lysine. Enzyme N6-(dihydrolipoyl)lysine + NAD+ <=> Enzyme N6-(lipoyl)lysine + NADH + H+ (R07618, EC 1.8.1.4). Catalysed by dihydrolipoyl dehydrogenase: lpdA, ECABU_c45880.

Phosphate acetyltransferase-acetate kinase pathway, acetyl-CoA => acetate (module M00579, complete in this genome)
1) Acetyl-CoA <=> Acetyl phosphate. Acetyl-CoA + Orthophosphate <=> CoA + Acetyl phosphate (R00230, EC 2.3.1.8). Catalysed by phosphotransacetylase: eutI (ECABU_c27680); phosphate acetyltransferase: pta (ECABU_c26290).
2) Acetyl phosphate <=> Acetate. ATP + Acetate <=> ADP + Acetyl phosphate (R00315, EC 2.7.2.1). Catalysed by acetate kinase: ackA (ECABU_c26280).

CAM (Crassulacean acid metabolism), dark (module M00168, complete in this genome)
1) Phosphoenolpyruvate + CO2 => Oxaloacetate. Orthophosphate + Oxaloacetate <=> H2O + Phosphoenolpyruvate + CO2 (R00345, EC 4.1.1.31). Catalysed by phosphoenolpyruvate carboxylase: ppc (ECABU_c44670).
2) Oxaloacetate <=> (S)-Malate. (S)-Malate + NAD+ <=> Oxaloacetate + NADH + H+ (R00342, EC 1.1.1.37). Catalysed by malate dehydrogenase: mdh (ECABU_c36450).

Further reactions
(S)-Malate <=> Pyruvate + CO2. (S)-Malate + NADP+ <=> Pyruvate + CO2 + NADPH + H+ (R00216, EC 1.1.1.40). Catalysed by malate dehydrogenase (oxaloacetate-decarboxylating)(NADP+): maeB (ECABU_c27730).
Pyruvate <=> Phosphoenolpyruvate. ATP + Pyruvate + H2O <=> AMP + Phosphoenolpyruvate + Orthophosphate (R00199, EC 2.7.9.2). Catalysed by pyruvate, water dikinase: ppsA (ECABU_c19560).
Phosphoenolpyruvate => Pyruvate. ATP + Pyruvate <=> ADP + Phosphoenolpyruvate (R00200, EC 2.7.1.40). Catalysed by pyruvate kinase: ECABU_c21160, ECABU_c19300.
Acetyl phosphate => Acetate. Acetyl phosphate + H2O <=> Acetate + Orthophosphate (R00317, EC 3.6.1.7). Catalysed by acylphosphatase: yccX (ECABU_c10000).
Acetyl-CoA + Formate <=> Pyruvate. Acetyl-CoA + Formate <=> CoA + Pyruvate (R00212, EC 2.3.1.54). Catalysed by formate C-acetyltransferase: tdcE (ECABU_c35310), pflB (ECABU_c09410).
Acetate <=> Acetyl adenylate. ATP + Acetate <=> Diphosphate + Acetyl adenylate (R00316, EC 6.2.1.1). Catalysed by acetyl-CoA synthetase: acs (ECABU_c46140).
Acetyl adenylate <=> Acetyl-CoA. Acetyl adenylate + CoA <=> AMP + Acetyl-CoA (R00236, EC 6.2.1.1). Catalysed by acetyl-CoA synthetase: acs.
Acetyl-CoA => Acetoacetyl-CoA. 2 Acetyl-CoA <=> CoA + Acetoacetyl-CoA (R00238, EC 2.3.1.9). Catalysed by acetyl-CoA C-acetyltransferase: atoB (ECABU_c25600), yqeF (ECABU_c31430).
Acetyl-CoA => (S)-Malate. (S)-Malate + CoA <=> Acetyl-CoA + H2O + Glyoxylate (R00472, EC 2.3.3.9). Catalysed by malate synthase: glcB (ECABU_c33740), aceB (ECABU_c45300).
(S)-Malate <=> Pyruvate. (S)-Malate + NAD+ <=> Pyruvate + CO2 + NADH + H+ (R00214, EC 1.1.1.38). Catalysed by malate dehydrogenase (oxaloacetate-decarboxylating): sfcA (ECABU_c17180).
Pyruvate => Acetate. Pyruvate + Ubiquinone + H2O <=> Acetate + Ubiquinol + CO2 (R03145, EC 1.2.5.1). Catalysed by pyruvate dehydrogenase (quinone): poxB (ECABU_c09120).
Acetyl-CoA => Malonyl-CoA. ATP + Acetyl-CoA + HCO3- <=> ADP + Orthophosphate + Malonyl-CoA (R00742, EC 6.4.1.2). Catalysed by acetyl-CoA carboxylase, biotin carboxylase subunit: accC (ECABU_c36650); acetyl-CoA carboxylase carboxyl transferase subunit alpha: accA (ECABU_c01980); acetyl-CoA carboxylase carboxyl transferase subunit beta: accD (ECABU_c26490); acetyl-CoA carboxylase biotin carboxyl carrier protein: accB (ECABU_c36640).
Acetyl-CoA <=> Acetate. Acetyl-CoA + Propanoate <=> Acetate + Propanoyl-CoA (R00928, EC 2.8.3.1). Catalysed by propionate CoA-transferase: ECABU_c45780, ECABU_c47710.
Acetyl-CoA => alpha-Isopropylmalate. alpha-Isopropylmalate + CoA <=> Acetyl-CoA + 3-Methyl-2-oxobutanoic acid + H2O (R01213, EC 2.3.3.13). Catalysed by 2-isopropylmalate synthase: leuA (ECABU_c00810).
Pyruvate <=> (R)-Lactate. (R)-Lactate + Quinone <=> Pyruvate + Hydroquinone (R11591, EC 1.1.5.12). Catalysed by D-lactate dehydrogenase (quinone): dld (ECABU_c24630).
(R)-Lactate <=> Pyruvate. (R)-Lactate + NAD+ <=> Pyruvate + NADH + H+ (R00704, EC 1.1.1.28). Catalysed by D-lactate dehydrogenase (quinone): dld; D-lactate dehydrogenase: idhA (ECABU_c16360).
Oxaloacetate <=> Phosphoenolpyruvate. ATP + Oxaloacetate <=> ADP + Phosphoenolpyruvate + CO2 (R00341, EC 4.1.1.49). Catalysed by phosphoenolpyruvate carboxykinase (ATP): pckA (ECABU_c38220).
Phosphoenolpyruvate => Pyruvate. Nucleoside triphosphate + Pyruvate <=> NDP + Phosphoenolpyruvate (R02320, EC 2.7.1.40). Catalysed by pyruvate kinase: ECABU_c21160, ECABU_c19300.
(S)-Malate <=> Fumarate. (S)-Malate <=> Fumarate + H2O (R01082, EC 4.2.1.2). Catalysed by fumarate hydratase D: ydhZ (ECABU_c19290); fumarate hydratase, class I: fumA (ECABU_c18640), fumB (ECABU_c46740); fumarate hydratase, class II: fumC (ECABU_c18630); fumarate hydratase E: yggD (ECABU_c32140).
Fumarate => Succinate. Quinone + Succinate <=> Hydroquinone + Fumarate (R02164, EC 1.3.5.1). Catalysed by succinate dehydrogenase flavoprotein subunit: frdA (ECABU_c47130); succinate dehydrogenase iron-sulfur subunit: frdB (ECABU_c47120); succinate dehydrogenase subunit C: frdC (ECABU_c47110); succinate dehydrogenase subunit D: frdD (ECABU_c47100).
(S)-Malate <=> Oxaloacetate. (S)-Malate + FAD <=> Oxaloacetate + FADH2 (R01257, EC 1.1.5.4). Catalysed by malate dehydrogenase (quinone): mqo (ECABU_c25450).
(S)-Lactate => Pyruvate. (S)-Lactate + 2 Ferricytochrome c <=> Pyruvate + 2 Ferrocytochrome c + 2 H+ (R00196, EC 1.1.2.3). Catalysed by L-lactate dehydrogenase (cytochrome): lldD (ECABU_c40460).
(S)-Lactate <=> Pyruvate. (S)-Lactate + NAD+ <=> Pyruvate + NADH + H+ (R00703, EC 1.1.1.27). Catalysed by L-lactate dehydrogenase: ECABU_c45920.
Ethanol <=> Acetaldehyde. Ethanol + NADP+ <=> Acetaldehyde + NADPH + H+ (R00746, EC 1.1.1.2). Catalysed by alcohol/geraniol dehydrogenase (NADP+): yjgB (ECABU_c48340); alcohol dehydrogenase (NADP+): yahK (ECABU_c04220).
Acetaldehyde <=> Acetyl-CoA. Acetaldehyde + CoA + NAD+ <=> Acetyl-CoA + NADH + H+ (R00228, EC 1.2.1.10). Catalysed by aldehyde dehydrogenase: eutE (ECABU_c27650); acetaldehyde dehydrogenase / alcohol dehydrogenase: adhE (ECABU_c15220).
Acetaldehyde <=> Acetate. Acetaldehyde + NADP+ + H2O <=> Acetate + NADPH + H+ (R00711, EC 1.2.1.-). Catalysed by aldehyde dehydrogenase: aldB (ECABU_c40280).
Ethanol <=> Acetaldehyde. Ethanol + NAD+ <=> Acetaldehyde + NADH + H+ (R00754, EC 1.1.1.1). Catalysed by S-(hydroxymethyl)glutathione dehydrogenase / alcohol dehydrogenase: frmA (ECABU_c04390); alcohol dehydrogenase: eutG (ECABU_c27630); acetaldehyde dehydrogenase / alcohol dehydrogenase: adhE; alcohol dehydrogenase, propanol-preferring: adhP (ECABU_c17170); alcohol dehydrogenase: ECABU_c40300.
(R)-S-Lactoylglutathione => (R)-Lactate. (R)-S-Lactoylglutathione + H2O <=> Glutathione + (R)-Lactate (R01736, EC 3.1.2.6). Catalysed by hydroxyacylglutathione hydrolase: ECABU_c02250, ycbL (ECABU_c09660).
(R)-Lactaldehyde <=> Methylglyoxal. (R)-Lactaldehyde + NAD+ <=> Methylglyoxal + NADH + H+ (R02527, EC 1.1.1.79). Catalysed by glyoxylate/hydroxypyruvate reductase: ycdW (ECABU_c12480).
Methylglyoxal => Pyruvate. Methylglyoxal + NAD+ + H2O <=> Pyruvate + NADH + H+ (R00203, EC 1.2.1.22). Catalysed by lactaldehyde dehydrogenase / glycolaldehyde dehydrogenase: aldA (ECABU_c16500).
(S)-Lactaldehyde => (S)-Lactate. (S)-Lactaldehyde + NAD+ + H2O <=> (S)-Lactate + NADH + H+ (R01446, EC 1.2.1.22). Catalysed by lactaldehyde dehydrogenase / glycolaldehyde dehydrogenase: aldA.
Methylglyoxal => (R)-Lactate. (R)-Lactate <=> Methylglyoxal + H2O (R09796, EC 4.2.1.130). Catalysed by D-lactate dehydratase / protein deglycase: hchA (ECABU_c22250).
(R)-S-Lactoylglutathione <=> Methylglyoxal. (R)-S-Lactoylglutathione <=> Glutathione + Methylglyoxal (R02530, EC 4.4.1.5). Catalysed by lactoylglutathione lyase: gloA (ECABU_c19040).

Other genes on the map
yiaE (ECABU_c39960): 2-keto-D-gluconate reductase [K00090; EC 1.1.1.79, 1.1.1.81, 1.1.1.215]

Compounds on the reference map, across all species
Pyruvate; Acetyl-CoA; Acetate; Oxaloacetate; Succinate; Formate; Thiamin diphosphate; Phosphoenolpyruvate; Malonyl-CoA; Acetaldehyde; Fumarate; (S)-Malate; (S)-Lactate; Acetyl phosphate; (R)-Lactate; Acetoacetyl-CoA; (S)-Lactaldehyde; Ethanol; Methylglyoxal; (R)-Lactaldehyde; (R)-2-Hydroxybutane-1,2,4-tricarboxylate; (R)-2-Ethylmalate; alpha-Isopropylmalate; Acetylenedicarboxylate; (R)-S-Lactoylglutathione; 2-Hydroxyethylenedicarboxylate; 2-(alpha-Hydroxyethyl)thiamine diphosphate; Acetyl adenylate; 2-Propylmalate; Enzyme N6-(lipoyl)lysine; Enzyme N6-(dihydrolipoyl)lysine; [Dihydrolipoyllysine-residue acetyltransferase] S-acetyldihydrolipoyllysine

Modules complete in this genome
Phosphate acetyltransferase-acetate kinase pathway, acetyl-CoA => acetate (M00579)
CAM (Crassulacean acid metabolism), dark (M00168)
Pyruvate oxidation, pyruvate => acetyl-CoA (M00307)

Related pathways
Glycolysis / Gluconeogenesis; Citrate cycle (TCA cycle); Fatty acid biosynthesis; Alanine, aspartate and glutamate metabolism; Glycine, serine and threonine metabolism; Valine, leucine and isoleucine biosynthesis; Lysine biosynthesis; Glyoxylate and dicarboxylate metabolism; Propanoate metabolism; Butanoate metabolism; Nicotinate and nicotinamide metabolism
